Transport, extracellular in Homo sapiens (part 7 of 16)
Subsystem of recon3d_qflux_pre190612 (kemplab/FBA-pipeline), a genome-scale metabolic model of Homo sapiens. It holds 2851 reactions and 317 genes.

reaction | equation | compartment | EC | gene rule | PMID
L-Glutamate Secretion via Secretory Vesicle (ATP Driven) | H2O [cytosol] + ATP [cytosol] + L-Glutamate [cytosol] -> H+ [cytosol] + ADP [cytosol] + Orthophosphate [cytosol] + L-Glutamate [extracellular space] | several | 3.6.3.21 | (SLC17A8) or (SLC17A7) or (SLC17A6) | -
Glutamate Intake by System Asct-1 Transporter | Sodium [extracellular space] + L-Glutamate [extracellular space] + L-Proline [cytosol] -> Sodium [cytosol] + L-Glutamate [cytosol] + L-Proline [extracellular space] | several | - | SLC1A4 | -
Orotate-Glutamate Antiport | L-Glutamate [cytosol] + Orotate [extracellular space] <-> L-Glutamate [extracellular space] + Orotate [cytosol] | several | - | SLC22A7 | -
Glutamate Transport by B0At3 | Sodium [extracellular space] + Chloride [extracellular space] + L-Glutamate [extracellular space] -> Sodium [cytosol] + L-Glutamate [cytosol] + Chloride [cytosol] | several | - | (SLC6A18) and (CLTRN) | -
Postulated Transport Reaction | Orotate [extracellular space] <-> Orotate [cytosol] | several | - | - | -
Transport of L-Proline by the Apical Imino Amino Acid Transporters | 2 Sodium [extracellular space] + Chloride [extracellular space] + L-Proline [extracellular space] -> 2 Sodium [cytosol] + Chloride [cytosol] + L-Proline [cytosol] | several | - | (SLC6A20) and (CLTRN) | 16052352
Transport of Proline via Pat4 | L-Proline [extracellular space] <-> L-Proline [cytosol] | several | - | SLC36A4 | -
L-ProlineNAD+ 5-Oxidoreductase | NAD+ + L-Proline -> 2 H+ + NADH + 1-Pyrroline-5-Carboxylate | cytosol | 1.5.1.2, 1.5.99.8 | PRODH2 | -
L-Proline Reversible Transport via Proton Symport | H+ [extracellular space] + L-Proline [extracellular space] <-> H+ [cytosol] + L-Proline [cytosol] | several | - | (SLC36A2) or (SLC36A1) | -
HMR 9617 | Sodium [extracellular space] + Chloride [extracellular space] + L-Proline [extracellular space] -> Sodium [cytosol] + Chloride [cytosol] + L-Proline [cytosol] | several | - | SLC6A7 | -
Na+/Ca2+-K+ Antiport | 4 Sodium [cytosol] + Potassium [extracellular space] + Calcium [extracellular space] <-> 4 Sodium [extracellular space] + Potassium [cytosol] + Calcium [cytosol] | several | - | (SLC24A4) or (SLC24A2) or (SLC24A3) or (SLC24A1) | -
Ca ATPase | H2O [cytosol] + ATP [cytosol] + Calcium [cytosol] -> ADP [cytosol] + Orthophosphate [cytosol] + H+ [extracellular space] + Calcium [extracellular space] | several | - | (ATP2B1) or (ATP2B2) or (ATP2B3) or (ATP2B4) | 7876199
Calcium / Sodium Antiporter (1:3), Reversible | 3 Sodium [extracellular space] + Calcium [cytosol] <-> 3 Sodium [cytosol] + Calcium [extracellular space] | several | - | (SLC8A2) or (SLC8A1) or (SLC8A3) | -
Na+/Ca2+-NH4+ Antiport | 4 Sodium [cytosol] + Ammonium [extracellular space] + Calcium [extracellular space] <-> Ammonium [cytosol] + 4 Sodium [extracellular space] + Calcium [cytosol] | several | - | (SLC24A2) or (SLC24A1) | -
Transport of Homocarnosine | H+ [extracellular space] + Calcium [cytosol] + Homocarnosine [cytosol] <-> H+ [cytosol] + Calcium [extracellular space] + Homocarnosine [extracellular space] | several | - | - | -
Calcium (Ca+2) Transport via Diffusion (Extracellular to Cytosol) | Calcium [extracellular space] <-> Calcium [cytosol] | several | 3.6.3.8 | - | -
HMR_9580 | Calcium [cytosol] + 4 Li+ [extracellular space] -> Calcium [extracellular space] + 4 Li+ [cytosol] | several | - | SLC8B1 | -
Seratonin Reversible Transport in via Sodium Symport/Potassium Antiport (1:2) | 2 Sodium [extracellular space] + 2 Potassium [cytosol] + Serotonin [extracellular space] <-> 2 Sodium [cytosol] + Serotonin [cytosol] + 2 Potassium [extracellular space] | several | - | SLC6A4 | -
K Transport | H+ [cytosol] + Potassium [extracellular space] <-> H+ [extracellular space] + Potassium [cytosol] | several | - | - | -
Transport of Potassium | Potassium [cytosol] -> Potassium [extracellular space] | several | - | (ABCC9) and (KCNJ8) or (ABCC9) and (KCNJ11) or (KCNJ8) and (ABCC8) or (KCNJ11) and (ABCC8) | -
Serotonin Uniport | Serotonin [extracellular space] <-> Serotonin [cytosol] | several | - | (SLC22A1) or (SLC22A2) | -
Serotonin Transport by Ent4 | H+ [extracellular space] + Serotonin [extracellular space] <-> H+ [cytosol] + Serotonin [cytosol] | several | - | SLC29A4 | -
Major Facilitator (Mfs) Tcdb:2.A.18.6.3 | Sodium [extracellular space] + L-Aspartate [extracellular space] -> Sodium [cytosol] + L-Aspartate [cytosol] | several | - | SLC38A3 | -
Transport of L-Methionine by Atb0 Transporter | 2 Sodium [extracellular space] + Chloride [extracellular space] + L-Methionine [extracellular space] -> 2 Sodium [cytosol] + L-Methionine [cytosol] + Chloride [cytosol] | several | - | SLC6A14 | 18195088
Methionine Transport by B0At3 | Sodium [extracellular space] + Chloride [extracellular space] + L-Methionine [extracellular space] -> Sodium [cytosol] + L-Methionine [cytosol] + Chloride [cytosol] | several | - | (SLC6A18) and (CLTRN) | -
Transport of L-Lysine by Atb0 Transporter | 2 Sodium [extracellular space] + L-Lysine [extracellular space] + Chloride [extracellular space] -> 2 Sodium [cytosol] + L-Lysine [cytosol] + Chloride [cytosol] | several | - | SLC6A14 | 18195088
Iso-Leucine Transport by B0At3 | Sodium [extracellular space] + Chloride [extracellular space] + L-Isoleucine [extracellular space] -> Sodium [cytosol] + Chloride [cytosol] + L-Isoleucine [cytosol] | several | - | (SLC6A18) and (CLTRN) | -
Major Facilitator (Mfs) Tcdb:2.A.1.44.1 | L-Homoserine [extracellular space] <-> L-Homoserine [cytosol] | several | - | SLC43A1 | -
Glycine Transport by B0At3 | Sodium [extracellular space] + Glycine [extracellular space] + Chloride [extracellular space] -> Sodium [cytosol] + Glycine [cytosol] + Chloride [cytosol] | several | - | (SLC6A18) and (CLTRN) | -
Transport of L-Glutamine by Atb0 Transporter | 2 Sodium [extracellular space] + L-Glutamine [extracellular space] + Chloride [extracellular space] -> 2 Sodium [cytosol] + L-Glutamine [cytosol] + Chloride [cytosol] | several | - | SLC6A14 | 18195088
Glutamine Transport by B0At3 | Sodium [extracellular space] + L-Glutamine [extracellular space] + Chloride [extracellular space] -> Sodium [cytosol] + L-Glutamine [cytosol] + Chloride [cytosol] | several | - | (SLC6A18) and (CLTRN) | -
Transport of L-Glutamine  via Sodium Symport, Reversible | Sodium [extracellular space] + L-Glutamine [extracellular space] -> Sodium [cytosol] + L-Glutamine [cytosol] | several | - | (SLC6A14) or (SLC38A2) or (SLC38A4) or (SLC38A1) or (SLC6A19) and ((CLTRN) or (ACE2)) | -
Transport of L-Cysteine by Atb0 Transporter | 2 Sodium [extracellular space] + L-Cysteine [extracellular space] + Chloride [extracellular space] -> 2 Sodium [cytosol] + L-Cysteine [cytosol] + Chloride [cytosol] | several | - | SLC6A14 | 18195088
Cysteine Transport by B0At3 | Sodium [extracellular space] + L-Cysteine [extracellular space] + Chloride [extracellular space] -> Sodium [cytosol] + L-Cysteine [cytosol] + Chloride [cytosol] | several | - | (SLC6A18) and (CLTRN) | -
Transport of L-Asparagine by Atb0 Transporter | 2 Sodium [extracellular space] + L-Asparagine [extracellular space] + Chloride [extracellular space] -> 2 Sodium [cytosol] + L-Asparagine [cytosol] + Chloride [cytosol] | several | - | SLC6A14 | 18195088
Asparagine Transport by B0At3 | Sodium [extracellular space] + L-Asparagine [extracellular space] + Chloride [extracellular space] -> Sodium [cytosol] + L-Asparagine [cytosol] + Chloride [cytosol] | several | - | (SLC6A18) and (CLTRN) | -
Transport of L-Alanine by Atb0 Transporter | 2 Sodium [extracellular space] + L-Alanine [extracellular space] + Chloride [extracellular space] -> 2 Sodium [cytosol] + L-Alanine [cytosol] + Chloride [cytosol] | several | - | SLC6A14 | 18195088
Alanine Transport by B0At3 | Sodium [extracellular space] + L-Alanine [extracellular space] + Chloride [extracellular space] -> Sodium [cytosol] + L-Alanine [cytosol] + Chloride [cytosol] | several | - | (SLC6A18) and (CLTRN) | -
HMR 9605 | H+ [cytosol] + Sodium [extracellular space] + L-Alanine [extracellular space] -> H+ [extracellular space] + Sodium [cytosol] + L-Alanine [cytosol] | several | - | SLC38A5 | -
Transport of Beta Alanine by Beta Transport System | 2 Sodium [extracellular space] + Beta-Alanine [extracellular space] + Chloride [extracellular space] -> 2 Sodium [cytosol] + Beta-Alanine [cytosol] + Chloride [cytosol] | several | - | SLC6A6 | 18195088
B-Alanine Secretion via Secretory Vesicle (ATP Driven) | H2O [cytosol] + ATP [cytosol] + Beta-Alanine [cytosol] -> H+ [cytosol] + ADP [cytosol] + Orthophosphate [cytosol] + Beta-Alanine [extracellular space] | several | - | SLC32A1 | -
Amino Acid Transporter Atb0+ Facilitated Diffusion | Beta-Alanine [cytosol] <-> Beta-Alanine [extracellular space] | several | - | - | -
Transport of Beta Alanine by Pat1 in Renal And Intestinal Cells | H+ [extracellular space] + Beta-Alanine [extracellular space] -> H+ [cytosol] + Beta-Alanine [cytosol] | several | - | SLC36A1 | 18400692, 18195088
HMR 9602 | 3 Sodium [extracellular space] + Beta-Alanine [extracellular space] + 2 Chloride [extracellular space] -> 3 Sodium [cytosol] + Beta-Alanine [cytosol] + 2 Chloride [cytosol] | several | - | SLC6A12 | -
Transport of Guanidinoacetic Acid | 2 Sodium [extracellular space] + Chloride [extracellular space] + Guanidinoacetic Acid [extracellular space] -> 2 Sodium [cytosol] + Chloride [cytosol] + Guanidinoacetic Acid [cytosol] | several | - | - | -
Transport of Guanidinoacetic Acid | Guanidinoacetic Acid [extracellular space] <-> Guanidinoacetic Acid [cytosol] | several | - | - | -
Carnitine Transport by Atb0 | 2 Sodium [extracellular space] + Chloride [extracellular space] + L-Carnitine [extracellular space] -> 2 Sodium [cytosol] + L-Carnitine [cytosol] + Chloride [cytosol] | several | - | SLC6A14 | -
L-Carnitine Reversible Transport | L-Carnitine [extracellular space] <-> L-Carnitine [cytosol] | several | - | SLC22A5 | -
L-Carnitine Outward Transport (H+ Antiport) | H+ [extracellular space] + L-Carnitine [cytosol] -> H+ [cytosol] + L-Carnitine [extracellular space] | several | - | SLC22A4 | -
L-Carnitine Inward Transport by Na+ Symport | Sodium [extracellular space] + L-Carnitine [extracellular space] -> Sodium [cytosol] + L-Carnitine [cytosol] | several | - | SLC22A5 | -
Carnitine Transport by Ct2 | Sodium [cytosol] + L-Carnitine [cytosol] <-> Sodium [extracellular space] + L-Carnitine [extracellular space] | several | - | SLC22A16 | -
Transport of Hexadecenoate (N-C16:1) via Carnitine Antiport | L-Carnitine [extracellular space] + Hexadecenoate (N-C16:1) [cytosol] <-> L-Carnitine [cytosol] + Hexadecenoate (N-C16:1) [extracellular space] | several | - | - | -
Fatty Acid Transport via Diffusion | Hexadecenoate (N-C16:1) [extracellular space] <-> Hexadecenoate (N-C16:1) [cytosol] | several | - | SLC27A2 | -
ATP-Binding Cassette (ABC) Tcdb:3.A.1.211.1 | H2O [cytosol] + ATP [cytosol] + Hexadecenoate (N-C16:1) [cytosol] -> H+ [cytosol] + ADP [cytosol] + Orthophosphate [cytosol] + Hexadecenoate (N-C16:1) [extracellular space] | several | - | ABCA1 | -
HMR 0016 | 0.0008 Adrenic Acid + 0.0051 Arachidonate + 0.0009 Arachidic Acid + 0.0009 Docosapentaenoic Acid + 0.0012 Cervonic Acid, C22:6 N-3 + 0.0001 (4Z,7Z,10Z,13Z,16Z)-Docosa-4,7,10,13,16-Pentaenoic Acid + 0.0021 Dihomo-Gamma-Linolenate + 0.0004 Omega-3-Arachidonic Acid + 0.0001 (9E)-Octadecenoic Acid + 0.2478 Hexadecanoate (N-C16:0) + 0.0395 Hexadecenoate (N-C16:1) + 0.0001 Cerotic Acid + 0.0001 Margaric Acid + 0.0001 Lignocerate + 0.0001 Linoelaidic Acid (All Trans C18:2) + 0.1573 Linoleate + 0.0073 Alpha-Linolenate + 0.0005 Gamma-Linolenate + 0.0001 Nervonic Acid + 0.0613 Octadecanoate (N-C18:0) + 0.383 Octadecenoate (N-C18:1) + 0.0039 Pentadecanoic Acid + 0.0001 Stearidonic Acid C18:4, N-3 + 0.0001 6Z,9Z,12Z,15Z,18Z,21Z-Tetracosahexaenoic Acid + 0.0001 9Z,12Z,15Z,18Z,21Z-Tetracosapentaenoic Acid + 0.0001 6Z,9Z,12Z,15Z,18Z-Tetracosapentaenoic Acid + 0.0001 9Z,12Z,15Z,18Z-Tetracosatetraenoic Acid + 0.0009 Timnodonic Acid C20:5, N-3 + 0.035 Tetradecanoic Acid + 0.0204 Vaccenic Acid + 0.0002 13-Docosenoate + 0.0002 Docosanoic Acid + 0.0046 11-Cis-Eicosenoate + 0.0023 9E-Tetradecenoic Acid (N-C14:1) + 0.0061 Dodecanoic Acid + 0.0001 10Z-Heptadecenoic Acid + 0.0023 11Z,14Z-Eicosadienoic Acid + 0.0003 11Z,14Z,17Z-Eicosatrienoic Acid + 0.0002 13Z-Eicosenoic Acid + 0.003 13Z-Octadecenoic Acid + 0.0001 13Z,16Z-Docosadienoic Acid + 0.0001 7Z-Octadecenoic Acid + 0.0004 7Z-Tetradecenoic Acid + 0.0001 10Z,13Z,16Z,19Z-Docosatetraenoic Acid + 0.0001 10Z,13Z,16Z-Docosatriynoic Acid + 0.0001 12Z,15Z,18Z,21Z-Tetracosatetraenoic Acid + 0.0001 13Z,16Z,19Z-Docosatrienoic Acid + 0.0045 7Z-Hexadecenoic Acid + 0.0002 8Z,11Z-Eicosadienoic Acid + 0.001 9Z-Eicosenoic Acid + 0.0037 9Z-Heptadecenoic Acid + 0.0001 11Z-Docosenoic Acid + 0.0001 Heneicosanoic Acid + 0.0001 5Z,8Z,11Z-Eicosatrienoic Acid + 0.0001 Nonadecanoic Acid + 0.0001 5Z-Tetradecenoic Acid + 0.0001 Tricosanoic Acid + 0.0001 Tridecanoic Acid + 0.0001 17Z-Hexacosenoic Acid -> Nefa-Blood-Pool-Out | extracellular space | - | - | -
HMR_6533 | 2 Chloride [extracellular space] + Hydroxide Ion [cytosol] -> 2 Chloride [cytosol] + Hydroxide Ion [extracellular space] | several | - | SLC26A6 | -
5-Methyltetrahydrofolate Transport via Anion Antiport | 5-Methyltetrahydrofolate [extracellular space] + Hydroxide Ion [cytosol] <-> 5-Methyltetrahydrofolate [cytosol] + Hydroxide Ion [extracellular space] | several | - | - | -
5-Methyltetrahydrofolate Transport via Receptor Binding And Protolysis | 5-Methyltetrahydrofolate [extracellular space] <-> 5-Methyltetrahydrofolate [cytosol] | several | - | (FOLR1) or (FOLR3) | -
5-Methyltetrahydrofolate Transport via Anion Exchange | H2O [cytosol] + 5-Methyltetrahydrofolate [extracellular space] <-> H2O [extracellular space] + 5-Methyltetrahydrofolate [cytosol] | several | - | SLC19A1 | -
Transport of Thf, Extracellular | 5-Methyltetrahydrofolate [cytosol] -> 5-Methyltetrahydrofolate [extracellular space] | several | - | - | -
Hydroxyprogesterone Transport, Antiport | (20S)-20-Hydroxypregn-4-En-3-One [extracellular space] + Hydroxide Ion [cytosol] <-> (20S)-20-Hydroxypregn-4-En-3-One [cytosol] + Hydroxide Ion [extracellular space] | several | - | SLC19A1 | -
HMR_7977 | (20S)-20-Hydroxypregn-4-En-3-One [cytosol] <-> (20S)-20-Hydroxypregn-4-En-3-One [extracellular space] | several | - | - | -
Hydroxyprogesterone Transport, Active | H2O [cytosol] + ATP [cytosol] + Sodium [extracellular space] + (20S)-20-Hydroxypregn-4-En-3-One [extracellular space] -> H+ [cytosol] + ADP [cytosol] + Orthophosphate [cytosol] + Sodium [cytosol] + (20S)-20-Hydroxypregn-4-En-3-One [cytosol] | several | - | - | -
Transport of Trans-4-Coumarate, Extracellular | Trans-4-Coumarate [cytosol] + Hydroxide Ion [extracellular space] <-> Hydroxide Ion [cytosol] + Trans-4-Coumarate [extracellular space] | several | - | SLC22A11 | -
Transport by Rfc into Extracellular Space | Hydroxide Ion [cytosol] + 5,10-Methylenetetrahydrofolate [extracellular space] <-> 5,10-Methylenetetrahydrofolate [cytosol] + Hydroxide Ion [extracellular space] | several | - | SLC19A1 | -
Transport by ABCa11 into Extracellular Space | H2O [cytosol] + ATP [cytosol] + 5,10-Methylenetetrahydrofolate [cytosol] -> H+ [cytosol] + ADP [cytosol] + Orthophosphate [cytosol] + 5,10-Methylenetetrahydrofolate [extracellular space] | several | - | (ABCC5) or (ABCC4) or (ABCC2) or (ABCC1) or (ABCB4) or (ABCC11) or (ABCG2) | -
Transport by Pcet into Extracellular Space | H+ [extracellular space] + 5,10-Methylenetetrahydrofolate [extracellular space] -> H+ [cytosol] + 5,10-Methylenetetrahydrofolate [cytosol] | several | - | SLC46A1 | -
Transport by Folr into Extracellular Space | 5,10-Methylenetetrahydrofolate [extracellular space] -> 5,10-Methylenetetrahydrofolate [cytosol] | several | - | (FOLR1) or (FOLR2) or (FOLR3) | -
HMR_6534 | 2 Bicarbonate [cytosol] + Chloride [extracellular space] -> 2 Bicarbonate [extracellular space] + Chloride [cytosol] | several | - | (SLC26A9) or (SLC26A7) or (SLC26A8) or (SLC26A2) | -
Transport of Deoxycholate, Antiport with Bicarbonate | Bicarbonate [extracellular space] + Deoxycholate [cytosol] <-> Bicarbonate [cytosol] + Deoxycholate [extracellular space] | several | - | - | -
Resistance-Nodulation-Cell Division (Rnd) Tcdb:2.A.60.1.14 | Bicarbonate [cytosol] + Reduced Glutathione [cytosol] + Glycoursodeoxycholate [extracellular space] -> Bicarbonate [extracellular space] + Reduced Glutathione [extracellular space] + Glycoursodeoxycholate [cytosol] | several | - | SLCO1A2 | -
Transport of Taurodeoxycholate, Antiport with Bicarbonate | Bicarbonate [extracellular space] + Taurodeoxycholic Acid [cytosol] <-> Bicarbonate [cytosol] + Taurodeoxycholic Acid [extracellular space] | several | - | - | -
Resistance-Nodulation-Cell Division (Rnd) Tcdb:2.A.60.1.14 | Bicarbonate [cytosol] + Taurochenodeoxycholate [extracellular space] + Glutathionyl-Leuc4 [cytosol] -> Bicarbonate [extracellular space] + Taurochenodeoxycholate [cytosol] + Glutathionyl-Leuc4 [extracellular space] | several | - | SLCO1A2 | -
Transport of 5Beta-Cholestane-3Alpha, 7Alpha, 12Alpha, 24S, 25-Pentol, Atiport with Bicarbonate | Bicarbonate [extracellular space] + 5Beta-Cholestane-3Alpha,7Alpha,12Alpha,24S,25-Pentol [cytosol] <-> Bicarbonate [cytosol] + 5Beta-Cholestane-3Alpha,7Alpha,12Alpha,24S,25-Pentol [extracellular space] | several | - | - | -
Resistance-Nodulation-Cell Division (Rnd) Tcdb:2.A.60.1.14 | Bicarbonate [cytosol] + S-Glutathionyl-Ethacrynic-Acid [cytosol] + Lithocholate [extracellular space] -> Bicarbonate [extracellular space] + S-Glutathionyl-Ethacrynic-Acid [extracellular space] + Lithocholate [cytosol] | several | - | SLCO1A2 | -
12-Dehydrocholic acid transport via bicarbonate countertransport | Bicarbonate [cytosol] + 12-Dehydrocholic acid; 12-Oxodeoxycholic acid; 12oxo-3alpha,7alpha-Dihydroxy-5beta-cholan-24-oic acid [extracellular space] <-> Bicarbonate [extracellular space] + 12-Dehydrocholic acid; 12-Oxodeoxycholic acid; 12oxo-3alpha,7alpha-Dihydroxy-5beta-cholan-24-oic acid [cytosol] | several | - | (SLCO1B1) or (SLC51B) or (SLC51A) or (SLCO1B3) | -
12-Dehydrocholic acid ABC bile acid transporter | H2O [cytosol] + ATP [cytosol] + 12-Dehydrocholic acid; 12-Oxodeoxycholic acid; 12oxo-3alpha,7alpha-Dihydroxy-5beta-cholan-24-oic acid [cytosol] -> H+ [cytosol] + ADP [cytosol] + Orthophosphate [cytosol] + 12-Dehydrocholic acid; 12-Oxodeoxycholic acid; 12oxo-3alpha,7alpha-Dihydroxy-5beta-cholan-24-oic acid [extracellular space] | several | - | (ABCC4) or (ABCC2) or (ABCB11) or (ABCC3) | -
12-Dehydrocholic acid transport via sodium cotransport | 2 Sodium [extracellular space] + 12-Dehydrocholic acid; 12-Oxodeoxycholic acid; 12oxo-3alpha,7alpha-Dihydroxy-5beta-cholan-24-oic acid [extracellular space] -> 2 Sodium [cytosol] + 12-Dehydrocholic acid; 12-Oxodeoxycholic acid; 12oxo-3alpha,7alpha-Dihydroxy-5beta-cholan-24-oic acid [cytosol] | several | - | (SLC10A1) or (SLC10A2) | -
3-Dehydrochenodeoxycholic acid transport via bicarbonate countertransport | Bicarbonate [cytosol] + 3-Dehydrochenodeoxychollyc acid; 7oxo-3alpha-hydroxy-5beta-cholan-24-oic acid [extracellular space] <-> Bicarbonate [extracellular space] + 3-Dehydrochenodeoxychollyc acid; 7oxo-3alpha-hydroxy-5beta-cholan-24-oic acid [cytosol] | several | - | (SLCO1B1) or (SLC51B) or (SLC51A) or (SLCO1B3) | -
3-Dehydrochenodeoxycholic acid ABC bile acid transporter | H2O [cytosol] + ATP [cytosol] + 3-Dehydrochenodeoxychollyc acid; 7oxo-3alpha-hydroxy-5beta-cholan-24-oic acid [cytosol] -> H+ [cytosol] + ADP [cytosol] + Orthophosphate [cytosol] + 3-Dehydrochenodeoxychollyc acid; 7oxo-3alpha-hydroxy-5beta-cholan-24-oic acid [extracellular space] | several | - | (ABCC4) or (ABCC2) or (ABCB11) or (ABCC3) | -
3-Dehydrochenodeoxycholic acid transport via sodium cotransport | 2 Sodium [extracellular space] + 3-Dehydrochenodeoxychollyc acid; 7oxo-3alpha-hydroxy-5beta-cholan-24-oic acid [extracellular space] -> 2 Sodium [cytosol] + 3-Dehydrochenodeoxychollyc acid; 7oxo-3alpha-hydroxy-5beta-cholan-24-oic acid [cytosol] | several | - | (SLC10A1) or (SLC10A2) | -
3-Dehydrocholic acid  transport via bicarbonate countertransport | Bicarbonate [cytosol] + 3-Dehydrocholic acid; 3oxo-7alpha,12alpha-Dihydroxy-5beta-cholan-24-oic acid [extracellular space] <-> Bicarbonate [extracellular space] + 3-Dehydrocholic acid; 3oxo-7alpha,12alpha-Dihydroxy-5beta-cholan-24-oic acid [cytosol] | several | - | (SLCO1B1) or (SLC51B) or (SLC51A) or (SLCO1B3) | -
3-Dehydrocholic acid  ABC bile acid transporter | H2O [cytosol] + ATP [cytosol] + 3-Dehydrocholic acid; 3oxo-7alpha,12alpha-Dihydroxy-5beta-cholan-24-oic acid [cytosol] -> H+ [cytosol] + ADP [cytosol] + Orthophosphate [cytosol] + 3-Dehydrocholic acid; 3oxo-7alpha,12alpha-Dihydroxy-5beta-cholan-24-oic acid [extracellular space] | several | - | (ABCC4) or (ABCC2) or (ABCB11) or (ABCC3) | -
3-Dehydrocholic acid  transport via sodium cotransport | 2 Sodium [extracellular space] + 3-Dehydrocholic acid; 3oxo-7alpha,12alpha-Dihydroxy-5beta-cholan-24-oic acid [extracellular space] -> 2 Sodium [cytosol] + 3-Dehydrocholic acid; 3oxo-7alpha,12alpha-Dihydroxy-5beta-cholan-24-oic acid [cytosol] | several | - | (SLC10A1) or (SLC10A2) | -
3-dehydro-deoxycholic acid transport via bicarbonate countertransport | Bicarbonate [cytosol] + 3-dehydro-Deoxycholate [extracellular space] <-> Bicarbonate [extracellular space] + 3-dehydro-Deoxycholate [cytosol] | several | - | (SLCO1B1) or (SLC51B) or (SLC51A) or (SLCO1B3) | -
3-dehydro-deoxycholic acid ABC bile acid transporter | H2O [cytosol] + ATP [cytosol] + 3-dehydro-Deoxycholate [cytosol] -> H+ [cytosol] + ADP [cytosol] + Orthophosphate [cytosol] + 3-dehydro-Deoxycholate [extracellular space] | several | - | (ABCC2) or (ABCB11) or (ABCC3) | -
3-dehydro-deoxycholic acid transport via sodium cotransport | 2 Sodium [extracellular space] + 3-dehydro-Deoxycholate [extracellular space] -> 2 Sodium [cytosol] + 3-dehydro-Deoxycholate [cytosol] | several | - | (SLC10A1) or (SLC10A2) | -
3-dehydro-lithocholic acid transport via bicarbonate countertransport | Bicarbonate [cytosol] + 3-dehydro-Lithocholate [extracellular space] <-> Bicarbonate [extracellular space] + 3-dehydro-Lithocholate [cytosol] | several | - | (SLCO1B1) or (SLC51B) or (SLC51A) or (SLCO1B3) | -
3-dehydro-lithocholic acid ABC bile acid transporter | H2O [cytosol] + ATP [cytosol] + 3-dehydro-Lithocholate [cytosol] -> H+ [cytosol] + ADP [cytosol] + Orthophosphate [cytosol] + 3-dehydro-Lithocholate [extracellular space] | several | - | (ABCC2) or (ABCB11) or (ABCC3) | -
3-dehydro-lithocholic acid transport via sodium cotransport | 2 Sodium [extracellular space] + 3-dehydro-Lithocholate [extracellular space] -> 2 Sodium [cytosol] + 3-dehydro-Lithocholate [cytosol] | several | - | (SLC10A1) or (SLC10A2) | -
7-Dehydrochenodeoxycholic acid transport via bicarbonate countertransport | Bicarbonate [cytosol] + 7-Dehydrochenodeoxycholic acid; 7oxo-3alpha-hydroxy-5beta-cholan-24-oic acid [extracellular space] <-> Bicarbonate [extracellular space] + 7-Dehydrochenodeoxycholic acid; 7oxo-3alpha-hydroxy-5beta-cholan-24-oic acid [cytosol] | several | - | (SLCO1B1) or (SLC51B) or (SLC51A) or (SLCO1B3) | -
7-Dehydrochenodeoxycholic acid ABC bile acid transporter | H2O [cytosol] + ATP [cytosol] + 7-Dehydrochenodeoxycholic acid; 7oxo-3alpha-hydroxy-5beta-cholan-24-oic acid [cytosol] -> H+ [cytosol] + ADP [cytosol] + Orthophosphate [cytosol] + 7-Dehydrochenodeoxycholic acid; 7oxo-3alpha-hydroxy-5beta-cholan-24-oic acid [extracellular space] | several | - | (ABCC4) or (ABCC2) or (ABCB11) or (ABCC3) | -
7-Dehydrochenodeoxycholic acid transport via sodium cotransport | 2 Sodium [extracellular space] + 7-Dehydrochenodeoxycholic acid; 7oxo-3alpha-hydroxy-5beta-cholan-24-oic acid [extracellular space] -> 2 Sodium [cytosol] + 7-Dehydrochenodeoxycholic acid; 7oxo-3alpha-hydroxy-5beta-cholan-24-oic acid [cytosol] | several | - | (SLC10A1) or (SLC10A2) | -
7-Dehydrocholic acid transport via bicarbonate countertransport | Bicarbonate [cytosol] + 7-Dehydrocholic acid; 7-Oxodeoxycholic acid; 7oxo-3alpha,12alpha-Dihydroxy-5beta-cholan-24-oic acid [extracellular space] <-> Bicarbonate [extracellular space] + 7-Dehydrocholic acid; 7-Oxodeoxycholic acid; 7oxo-3alpha,12alpha-Dihydroxy-5beta-cholan-24-oic acid [cytosol] | several | - | (SLCO1B1) or (SLC51B) or (SLC51A) or (SLCO1B3) | -
7-Dehydrocholic acid ABC bile acid transporter | H2O [cytosol] + ATP [cytosol] + 7-Dehydrocholic acid; 7-Oxodeoxycholic acid; 7oxo-3alpha,12alpha-Dihydroxy-5beta-cholan-24-oic acid [cytosol] -> H+ [cytosol] + ADP [cytosol] + Orthophosphate [cytosol] + 7-Dehydrocholic acid; 7-Oxodeoxycholic acid; 7oxo-3alpha,12alpha-Dihydroxy-5beta-cholan-24-oic acid [extracellular space] | several | - | (ABCC4) or (ABCC2) or (ABCB11) or (ABCC3) | -
7-Dehydrocholic acid transport via sodium cotransport | 2 Sodium [extracellular space] + 7-Dehydrocholic acid; 7-Oxodeoxycholic acid; 7oxo-3alpha,12alpha-Dihydroxy-5beta-cholan-24-oic acid [extracellular space] -> 2 Sodium [cytosol] + 7-Dehydrocholic acid; 7-Oxodeoxycholic acid; 7oxo-3alpha,12alpha-Dihydroxy-5beta-cholan-24-oic acid [cytosol] | several | - | (SLC10A1) or (SLC10A2) | -
Cholic acid 3-sulfate transport via bicarbonate countertransport | Bicarbonate [cytosol] + Cholic acid 3-sulfate [extracellular space] <-> Bicarbonate [extracellular space] + Cholic acid 3-sulfate [cytosol] | several | - | (SLCO1B1) or (SLCO1B3) | -
Cholic acid 3-sulfate ABC bile acid transporter | H2O [cytosol] + ATP [cytosol] + Cholic acid 3-sulfate [cytosol] -> H+ [cytosol] + ADP [cytosol] + Orthophosphate [cytosol] + Cholic acid 3-sulfate [extracellular space] | several | - | (ABCC4) or (ABCC2) or (ABCC3) or (ABCG2) | -
Coprostanol transport via bicarbonate countertransport | Bicarbonate [cytosol] + Coprostanol [extracellular space] <-> Bicarbonate [extracellular space] + Coprostanol [cytosol] | several | - | (SLCO1B1) or (SLC51B) or (SLC51A) or (SLCO1B3) | -
Coprostanol ABC bile acid transporter | H2O [cytosol] + ATP [cytosol] + Coprostanol [cytosol] -> H+ [cytosol] + ADP [cytosol] + Orthophosphate [cytosol] + Coprostanol [extracellular space] | several | - | (ABCC4) or (ABCC2) or (ABCB11) or (ABCC3) | -
Coprostanol transport via sodium cotransport | 2 Sodium [extracellular space] + Coprostanol [extracellular space] -> 2 Sodium [cytosol] + Coprostanol [cytosol] | several | - | (SLC10A1) or (SLC10A2) | -
Deoxycholic acid 3-sulfate transport via bicarbonate countertransport | Bicarbonate [cytosol] + Deoxycholic acid 3-sulfate [extracellular space] <-> Bicarbonate [extracellular space] + Deoxycholic acid 3-sulfate [cytosol] | several | - | (SLCO1B1) or (SLCO1B3) | -
Deoxycholic acid 3-sulfate ABC bile acid transporter | H2O [cytosol] + ATP [cytosol] + Deoxycholic acid 3-sulfate [cytosol] -> H+ [cytosol] + ADP [cytosol] + Orthophosphate [cytosol] + Deoxycholic acid 3-sulfate [extracellular space] | several | - | (ABCC4) or (ABCC2) or (ABCC3) or (ABCG2) | -
Glycocholic acid 3-sulfate transport via bicarbonate countertransport | Bicarbonate [cytosol] + Glycocholic acid 3-sulfate [extracellular space] <-> Bicarbonate [extracellular space] + Glycocholic acid 3-sulfate [cytosol] | several | - | (SLCO1B1) or (SLCO1B3) | -
Glycocholic acid 3-sulfate ABC bile acid transporter | H2O [cytosol] + ATP [cytosol] + Glycocholic acid 3-sulfate [cytosol] -> H+ [cytosol] + ADP [cytosol] + Orthophosphate [cytosol] + Glycocholic acid 3-sulfate [extracellular space] | several | - | (ABCC4) or (ABCC2) or (ABCC3) or (ABCG2) | -
Glycochenodeoxycholic acid 3-sulfate via bicarbonate countertransport | Bicarbonate [cytosol] + Glycochenodeoxycholic acid 3-sulfate [extracellular space] <-> Bicarbonate [extracellular space] + Glycochenodeoxycholic acid 3-sulfate [cytosol] | several | - | (SLCO1B1) or (SLCO1B3) | -
Glycochenodeoxycholic acid 3-sulfate ABC bile acid transporter | H2O [cytosol] + ATP [cytosol] + Glycochenodeoxycholic acid 3-sulfate [cytosol] -> H+ [cytosol] + ADP [cytosol] + Orthophosphate [cytosol] + Glycochenodeoxycholic acid 3-sulfate [extracellular space] | several | - | (ABCC4) or (ABCC2) or (ABCC3) or (ABCG2) | -
Glycodeoxycholic acid 3-sulfate via bicarbonate countertransport | Bicarbonate [cytosol] + Glycodeoxycholic acid 3-sulfate [extracellular space] <-> Bicarbonate [extracellular space] + Glycodeoxycholic acid 3-sulfate [cytosol] | several | - | (SLCO1B1) or (SLCO1B3) | -
Glycodeoxycholic acid 3-sulfate ABC bile acid transporter | H2O [cytosol] + ATP [cytosol] + Glycodeoxycholic acid 3-sulfate [cytosol] -> H+ [cytosol] + ADP [cytosol] + Orthophosphate [cytosol] + Glycodeoxycholic acid 3-sulfate [extracellular space] | several | - | (ABCC4) or (ABCC2) or (ABCC3) or (ABCG2) | -
Glycoursodeoxycholic acid 3-sulfate via bicarbonate countertransport | Bicarbonate [cytosol] + Glycoursodeoxycholic acid 3-sulfate [extracellular space] <-> Bicarbonate [extracellular space] + Glycoursodeoxycholic acid 3-sulfate [cytosol] | several | - | (SLCO1B1) or (SLCO1B3) | -
Glycoursodeoxycholic acid 3-sulfate ABC bile acid transporter | H2O [cytosol] + ATP [cytosol] + Glycoursodeoxycholic acid 3-sulfate [cytosol] -> H+ [cytosol] + ADP [cytosol] + Orthophosphate [cytosol] + Glycoursodeoxycholic acid 3-sulfate [extracellular space] | several | - | (ABCC4) or (ABCC2) or (ABCC3) or (ABCG2) | -
hyocholic acid transport via bicarbonate countertransport | Bicarbonate [cytosol] + Hyocholic acid; gamma-Muricholate [extracellular space] <-> Bicarbonate [extracellular space] + Hyocholic acid; gamma-Muricholate [cytosol] | several | - | (SLCO1B1) or (SLC51B) or (SLC51A) or (SLCO1B3) | -
Isochenodeoxycholic acid transport via bicarbonate countertransport | Bicarbonate [cytosol] + Isochenodeoxycholic acid; 3beta,7alpha-Dihydroxy-5beta-cholanic acid [extracellular space] <-> Bicarbonate [extracellular space] + Isochenodeoxycholic acid; 3beta,7alpha-Dihydroxy-5beta-cholanic acid [cytosol] | several | - | (SLCO1B1) or (SLC51B) or (SLC51A) or (SLCO1B3) | -
Isocholic acid transport via bicarbonate countertransport | Bicarbonate [cytosol] + Isochenodeoxycholic acid; 3beta,7alpha,12alpha-Trihydroxy-5beta-cholanic acid [extracellular space] <-> Bicarbonate [extracellular space] + Isochenodeoxycholic acid; 3beta,7alpha,12alpha-Trihydroxy-5beta-cholanic acid [cytosol] | several | - | (SLCO1B1) or (SLC51B) or (SLC51A) or (SLCO1B3) | -
Lithocholic acid 3-sulfate transport via bicarbonate countertransport | Bicarbonate [cytosol] + Lithocholic acid 3-sulfate [extracellular space] <-> Bicarbonate [extracellular space] + Lithocholic acid 3-sulfate [cytosol] | several | - | (SLCO1B1) or (SLCO1B3) | -
Taurocholic acid 3-sulfate transport via bicarbonate countertransport | Bicarbonate [cytosol] + Taurocholic acid 3-sulfate [extracellular space] <-> Bicarbonate [extracellular space] + Taurocholic acid 3-sulfate [cytosol] | several | - | (SLCO1B1) or (SLCO1B3) | -
Taurochenodeoxycholic acid 3-sulfate transport via bicarbonate countertransport | Bicarbonate [cytosol] + Taurochenodeoxycholic acid 3-sulfate [extracellular space] <-> Bicarbonate [extracellular space] + Taurochenodeoxycholic acid 3-sulfate [cytosol] | several | - | (SLCO1B1) or (SLCO1B3) | -
Taurodeoxycholic acid 3-sulfate transport via bicarbonate countertransport | Bicarbonate [cytosol] + Taurodeoxycholic acid 3-sulfate [extracellular space] <-> Bicarbonate [extracellular space] + Taurodeoxycholic acid 3-sulfate [cytosol] | several | - | (SLCO1B1) or (SLCO1B3) | -
taurohyocholic acid transport via bicarbonate countertransport | Bicarbonate [cytosol] + Taurohyocholic acid; N-(3alpha,6alpha,7alpha-Trihydroxy-5beta-cholan-24-oyl)taurine [extracellular space] <-> Bicarbonate [extracellular space] + Taurohyocholic acid; N-(3alpha,6alpha,7alpha-Trihydroxy-5beta-cholan-24-oyl)taurine [cytosol] | several | - | (SLCO1B1) or (SLC51B) or (SLC51A) or (SLCO1B3) | -
Tauroursodeoxycholic acid 3-sulfate transport via bicarbonate countertransport | Bicarbonate [cytosol] + Tauroursodeoxycholic acid 3-sulfate [extracellular space] <-> Bicarbonate [extracellular space] + Tauroursodeoxycholic acid 3-sulfate [cytosol] | several | - | (SLCO1B1) or (SLCO1B3) | -
Ursocholic acid transport via bicarbonate countertransport | Bicarbonate [cytosol] + Ursocholic acid; 3alpha,7beta,12alpha-Trihydroxy-5beta-cholan-24-oic acid; 3alpha,7beta,12alpha-Trihydroxy-5beta-cholanic acid; 7beta-Hydroxyisocholic acid; 7-Epicholic acid [extracellular space] <-> Bicarbonate [extracellular space] + Ursocholic acid; 3alpha,7beta,12alpha-Trihydroxy-5beta-cholan-24-oic acid; 3alpha,7beta,12alpha-Trihydroxy-5beta-cholanic acid; 7beta-Hydroxyisocholic acid; 7-Epicholic acid [cytosol] | several | - | (SLCO1B1) or (SLC51B) or (SLC51A) or (SLCO1B3) | -
Ursodeoxycholic acid 3-sulfate transport via bicarbonate countertransport | Bicarbonate [cytosol] + Ursodeoxycholic acid 3-sulfate [extracellular space] <-> Bicarbonate [extracellular space] + Ursodeoxycholic acid 3-sulfate [cytosol] | several | - | (SLCO1B1) or (SLCO1B3) | -
Ursodeoxycholic acid 3-sulfate ABC bile acid transporter | H2O [cytosol] + ATP [cytosol] + Ursodeoxycholic acid 3-sulfate [cytosol] -> H+ [cytosol] + ADP [cytosol] + Orthophosphate [cytosol] + Ursodeoxycholic acid 3-sulfate [extracellular space] | several | - | (ABCC4) or (ABCC2) or (ABCC3) or (ABCG2) | -
Ursocholic acid ABC bile acid transporter | H2O [cytosol] + ATP [cytosol] + Ursocholic acid; 3alpha,7beta,12alpha-Trihydroxy-5beta-cholan-24-oic acid; 3alpha,7beta,12alpha-Trihydroxy-5beta-cholanic acid; 7beta-Hydroxyisocholic acid; 7-Epicholic acid [cytosol] -> H+ [cytosol] + ADP [cytosol] + Orthophosphate [cytosol] + Ursocholic acid; 3alpha,7beta,12alpha-Trihydroxy-5beta-cholan-24-oic acid; 3alpha,7beta,12alpha-Trihydroxy-5beta-cholanic acid; 7beta-Hydroxyisocholic acid; 7-Epicholic acid [extracellular space] | several | - | (ABCC4) or (ABCC2) or (ABCB11) or (ABCC3) | -
Ursocholic acid transport via sodium cotransport | 2 Sodium [extracellular space] + Ursocholic acid; 3alpha,7beta,12alpha-Trihydroxy-5beta-cholan-24-oic acid; 3alpha,7beta,12alpha-Trihydroxy-5beta-cholanic acid; 7beta-Hydroxyisocholic acid; 7-Epicholic acid [extracellular space] -> 2 Sodium [cytosol] + Ursocholic acid; 3alpha,7beta,12alpha-Trihydroxy-5beta-cholan-24-oic acid; 3alpha,7beta,12alpha-Trihydroxy-5beta-cholanic acid; 7beta-Hydroxyisocholic acid; 7-Epicholic acid [cytosol] | several | - | (SLC10A1) or (SLC10A2) | -
Tauroursodeoxycholic acid 3-sulfate ABC bile acid transporter | H2O [cytosol] + ATP [cytosol] + Tauroursodeoxycholic acid 3-sulfate [cytosol] -> H+ [cytosol] + ADP [cytosol] + Orthophosphate [cytosol] + Tauroursodeoxycholic acid 3-sulfate [extracellular space] | several | - | (ABCC4) or (ABCC2) or (ABCC3) or (ABCG2) | -
taurohyocholic acid ABC bile acid transporter | H2O [cytosol] + ATP [cytosol] + Taurohyocholic acid; N-(3alpha,6alpha,7alpha-Trihydroxy-5beta-cholan-24-oyl)taurine [cytosol] -> H+ [cytosol] + ADP [cytosol] + Orthophosphate [cytosol] + Taurohyocholic acid; N-(3alpha,6alpha,7alpha-Trihydroxy-5beta-cholan-24-oyl)taurine [extracellular space] | several | - | (ABCC2) or (ABCB11) or (ABCC3) | -
taurohyocholic acid transport via sodium cotransport | 2 Sodium [extracellular space] + Taurohyocholic acid; N-(3alpha,6alpha,7alpha-Trihydroxy-5beta-cholan-24-oyl)taurine [extracellular space] -> 2 Sodium [cytosol] + Taurohyocholic acid; N-(3alpha,6alpha,7alpha-Trihydroxy-5beta-cholan-24-oyl)taurine [cytosol] | several | - | (SLC10A1) or (SLC10A2) | -
Taurodeoxycholic acid 3-sulfate ABC bile acid transporter | H2O [cytosol] + ATP [cytosol] + Taurodeoxycholic acid 3-sulfate [cytosol] -> H+ [cytosol] + ADP [cytosol] + Orthophosphate [cytosol] + Taurodeoxycholic acid 3-sulfate [extracellular space] | several | - | (ABCC4) or (ABCC2) or (ABCC3) or (ABCG2) | -
Taurochenodeoxycholic acid 3-sulfate ABC bile acid transporter | H2O [cytosol] + ATP [cytosol] + Taurochenodeoxycholic acid 3-sulfate [cytosol] -> H+ [cytosol] + ADP [cytosol] + Orthophosphate [cytosol] + Taurochenodeoxycholic acid 3-sulfate [extracellular space] | several | - | (ABCC4) or (ABCC2) or (ABCC3) or (ABCG2) | -
Taurocholic acid 3-sulfate ABC bile acid transporter | H2O [cytosol] + ATP [cytosol] + Taurocholic acid 3-sulfate [cytosol] -> H+ [cytosol] + ADP [cytosol] + Orthophosphate [cytosol] + Taurocholic acid 3-sulfate [extracellular space] | several | - | (ABCC4) or (ABCC2) or (ABCC3) or (ABCG2) | -
Lithocholic acid 3-sulfate ABC bile acid transporter | H2O [cytosol] + ATP [cytosol] + Lithocholic acid 3-sulfate [cytosol] -> H+ [cytosol] + ADP [cytosol] + Orthophosphate [cytosol] + Lithocholic acid 3-sulfate [extracellular space] | several | - | (ABCC4) or (ABCC2) or (ABCC3) or (ABCG2) | -
Isocholic acid ABC bile acid transporter | H2O [cytosol] + ATP [cytosol] + Isochenodeoxycholic acid; 3beta,7alpha,12alpha-Trihydroxy-5beta-cholanic acid [cytosol] -> H+ [cytosol] + ADP [cytosol] + Orthophosphate [cytosol] + Isochenodeoxycholic acid; 3beta,7alpha,12alpha-Trihydroxy-5beta-cholanic acid [extracellular space] | several | - | (ABCC4) or (ABCC2) or (ABCB11) or (ABCC3) | -
Isocholic acid transport via sodium cotransport | 2 Sodium [extracellular space] + Isochenodeoxycholic acid; 3beta,7alpha,12alpha-Trihydroxy-5beta-cholanic acid [extracellular space] -> 2 Sodium [cytosol] + Isochenodeoxycholic acid; 3beta,7alpha,12alpha-Trihydroxy-5beta-cholanic acid [cytosol] | several | - | (SLC10A1) or (SLC10A2) | -